One subsystem of VYCS01-draft (chinnyy/Gapseq_sponge_MAGs), a genome-scale metabolic model of an organism or community that the file does not name: 4 reactions and 2 genes.

1. ATP:N-acetyl-D-glucosamine 6-phosphotransferase, EC 2.7.1.59
   ATP + N-Acetyl-D-glucosamine => H+ + ADP + N-Acetyl-D-glucosamine 6-phosphate  (cytosol)
   Genes: contig_1_687177_688019

2. N-Acetyl-D-glucosamine-6-phosphate amidohydrolase, EC 3.5.1.25, 3.5.1.80
   H2O + N-Acetyl-D-glucosamine 6-phosphate => Acetate + D-Glucosamine phosphate  (cytosol)
   Genes: contig_1_459917_458427

3. N-Acetyl-D-galactosamine 6-phosphate amidohydrolase, EC 3.5.1.25, 3.5.1.80
   H2O + N-Acetyl-D-galactosamine 6-phosphate <=> Acetate + D-Galactosamine 6-phosphate  (cytosol)
   Genes: contig_1_459917_458427

4. ATP:N-acetyl-D-glucosamine 6-phosphotransferase, EC 2.7.1.59
   ATP + N-Acetyl-beta-D-glucosamine => H+ + ADP + N-Acetyl-D-glucosamine 6-phosphate  (cytosol)
   Genes: contig_1_687177_688019

Genes: contig_1_687177_688019, contig_1_459917_458427

Subsystem: chitin derivatives degradation